Fatty acid degradation in Saccharomyces cerevisiae S288C
Subsystem of The Consensus Genome-Scale Metabolic Model of Yeast (saranicolesousa/S4WC), a genome-scale metabolic model of Saccharomyces cerevisiae S288C. It holds 82 reactions and 6 genes.

1. acetyl-CoA C-acetyltransferase (r_0103), EC 2.3.1.9
   2 acetyl-CoA <-> acetoacetyl-CoA + coenzyme A  (cytoplasm)
   Genes: ERG10 [YPL028W]

2. acetyl-CoA C-acetyltransferase (r_0104), EC 2.3.1.9
   2 acetyl-CoA <-> acetoacetyl-CoA + coenzyme A  (mitochondrion)
   Genes: ERG10 [YPL028W]

3. acyl-CoA oxidase (hexacosanoyl-CoA) (r_0122), EC 1.3.3.6
   hexacosanoyl-CoA + oxygen -> hydrogen peroxide + trans-hexacos-2-enoyl-CoA  (peroxisome)
   Genes: POX1 [YGL205W]

4. 2-enoyl-CoA hydratase (3-hydroxyhexacosanoyl-CoA) (r_2253), EC 1.1.1.n12, 4.2.1.119
   H2O + trans-hexacos-2-enoyl-CoA -> (S)-3-hydroxyhexacosanoyl-CoA  (peroxisome)
   Genes: FOX2 [YKR009C]
   Evidence: PMID 12697341

5. 3-hydroxyacyl-CoA dehydrogenase (3-oxohexacosanoyl-CoA) (r_2270), EC 1.1.1.n12, 4.2.1.119
   (S)-3-hydroxyhexacosanoyl-CoA + NAD -> 3-oxohexacosanoyl-CoA + H+ + NADH  (peroxisome)
   Genes: FOX2 [YKR009C]
   Evidence: PMID 12697341

6. acetyl-CoA C-acyltransferase (tetracosanoyl-CoA) (r_0101), EC 2.3.1.16
   3-oxohexacosanoyl-CoA + coenzyme A -> acetyl-CoA + tetracosanoyl-CoA  (peroxisome)
   Genes: POT1 [YIL160C]

7. acyl-CoA oxidase (tetracosanoyl-CoA) (r_2241), EC 1.3.3.6
   oxygen + tetracosanoyl-CoA -> hydrogen peroxide + trans-tetracos-2-enoyl-CoA  (peroxisome)
   Genes: POX1 [YGL205W]
   Evidence: PMID 12697341
   Note: MetaNetX ID curated (PR #220)

8. 2-enoyl-CoA hydratase (3-hydroxytetracosanoyl-CoA) (r_2259), EC 1.1.1.n12, 4.2.1.119
   H2O + trans-tetracos-2-enoyl-CoA -> (R)-3-hydroxytetracosanoyl-CoA  (peroxisome)
   Genes: FOX2 [YKR009C]
   Evidence: PMID 12697341
   Note: MetaNetX ID curated (PR #220)

9. 3-hydroxyacyl-CoA dehydrogenase (3-oxotetracosanoyl-CoA) (r_2276), EC 1.1.1.n12, 4.2.1.119
   NAD + (R)-3-hydroxytetracosanoyl-CoA -> H+ + NADH + 3-oxotetracosanoyl-CoA  (peroxisome)
   Genes: FOX2 [YKR009C]
   Evidence: PMID 12697341

10. acetyl-CoA C-acyltransferase (docosanoyl-CoA) (r_2288), EC 2.3.1.16
   coenzyme A + 3-oxotetracosanoyl-CoA -> acetyl-CoA + docosanoyl-CoA  (peroxisome)
   Genes: POT1 [YIL160C]
   Evidence: PMID 12697341

11. acyl-CoA oxidase (docosanoyl-CoA) (r_2240), EC 1.3.3.6
   oxygen + docosanoyl-CoA -> hydrogen peroxide + trans-docos-2-enoyl-CoA  (peroxisome)
   Genes: POX1 [YGL205W]
   Evidence: PMID 12697341

12. 2-enoyl-CoA hydratase (3-hydroxydocosanoyl-CoA) (r_2258), EC 1.1.1.n12, 4.2.1.119
   H2O + trans-docos-2-enoyl-CoA -> (R)-3-hydroxydocosanoyl-CoA  (peroxisome)
   Genes: FOX2 [YKR009C]
   Evidence: PMID 12697341

13. 3-hydroxyacyl-CoA dehydrogenase (3-oxodocosanoyl-CoA) (r_2275), EC 1.1.1.n12, 4.2.1.119
   NAD + (R)-3-hydroxydocosanoyl-CoA -> H+ + NADH + 3-oxodocosanoyl-CoA  (peroxisome)
   Genes: FOX2 [YKR009C]
   Evidence: PMID 12697341

14. acetyl-CoA C-acyltransferase (icosanoyl-CoA) (r_2287), EC 2.3.1.16
   coenzyme A + 3-oxodocosanoyl-CoA -> acetyl-CoA + icosanoyl-CoA  (peroxisome)
   Genes: POT1 [YIL160C]
   Evidence: PMID 12697341

15. acyl-CoA oxidase (icosanoyl-CoA) (r_2239), EC 1.3.3.6
   oxygen + icosanoyl-CoA -> hydrogen peroxide + trans-icos-2-enoyl-CoA  (peroxisome)
   Genes: POX1 [YGL205W]
   Evidence: PMID 12697341

16. 2-enoyl-CoA hydratase (3-hydroxyicosanoyl-CoA) (r_2257), EC 1.1.1.n12, 4.2.1.119
   H2O + trans-icos-2-enoyl-CoA -> (R)-3-hydroxyicosanoyl-CoA  (peroxisome)
   Genes: FOX2 [YKR009C]
   Evidence: PMID 12697341

17. 3-hydroxyacyl-CoA dehydrogenase (3-oxoicosanoyl-CoA) (r_2274), EC 1.1.1.n12, 4.2.1.119
   NAD + (R)-3-hydroxyicosanoyl-CoA -> H+ + NADH + 3-oxoicosanoyl-CoA  (peroxisome)
   Genes: FOX2 [YKR009C]
   Evidence: PMID 12697341

18. acetyl-CoA C-acyltransferase (stearoyl-CoA) (r_2286), EC 2.3.1.16
   coenzyme A + 3-oxoicosanoyl-CoA -> acetyl-CoA + stearoyl-CoA  (peroxisome)
   Genes: POT1 [YIL160C]
   Evidence: PMID 12697341

19. acyl-CoA oxidase (octadecanoyl-CoA) (r_0124), EC 1.3.3.6
   oxygen + stearoyl-CoA -> hydrogen peroxide + trans-octadec-2-enoyl-CoA  (peroxisome)
   Genes: POX1 [YGL205W]

20. 2-enoyl-CoA hydratase (3-hydroxyoctadecanoyl-CoA) (r_2252), EC 1.1.1.n12, 4.2.1.119
   H2O + trans-octadec-2-enoyl-CoA -> 3-hydroxyoctadecanoyl-CoA  (peroxisome)
   Genes: FOX2 [YKR009C]
   Evidence: PMID 12697341

21. 3-hydroxyacyl-CoA dehydrogenase (3-oxooctadecanoyl-CoA) (r_2269), EC 1.1.1.n12, 4.2.1.119
   3-hydroxyoctadecanoyl-CoA + NAD -> 3-oxooctadecanoyl-CoA + H+ + NADH  (peroxisome)
   Genes: FOX2 [YKR009C]
   Evidence: PMID 12697341

22. acetyl-CoA C-acyltransferase (palmitoyl-CoA) (r_0100), EC 2.3.1.16
   3-oxooctadecanoyl-CoA + coenzyme A -> acetyl-CoA + palmitoyl-CoA  (peroxisome)
   Genes: POT1 [YIL160C]

23. acyl-CoA oxidase (hexadecanoyl-CoA) (r_0123), EC 1.3.3.6
   oxygen + palmitoyl-CoA -> hexadec-2-enoyl-CoA + hydrogen peroxide  (peroxisome)
   Genes: POX1 [YGL205W]

24. 2-enoyl-CoA hydratase (3-hydroxyhexadecanoyl-CoA) (r_2251), EC 1.1.1.n12, 4.2.1.119
   H2O + hexadec-2-enoyl-CoA -> (S)-3-hydroxypalmitoyl-CoA  (peroxisome)
   Genes: FOX2 [YKR009C]
   Evidence: PMID 12697341

25. 3-hydroxyacyl-CoA dehydrogenase (3-oxohexadecanoyl-CoA) (r_2268), EC 1.1.1.n12, 4.2.1.119
   (S)-3-hydroxypalmitoyl-CoA + NAD -> 3-oxopalmitoyl-CoA + H+ + NADH  (peroxisome)
   Genes: FOX2 [YKR009C]
   Evidence: PMID 12697341

26. acetyl-CoA C-acyltransferase (myristoyl-CoA) (r_0102), EC 2.3.1.16
   3-oxopalmitoyl-CoA + coenzyme A -> acetyl-CoA + myristoyl-CoA  (peroxisome)
   Genes: POT1 [YIL160C]

27. acyl-CoA oxidase (tetradecanoyl-CoA) (r_0125), EC 1.3.3.6
   myristoyl-CoA + oxygen -> hydrogen peroxide + trans-tetradec-2-enoyl-CoA  (peroxisome)
   Genes: POX1 [YGL205W]

28. 2-enoyl-CoA hydratase (3-hydroxytetradecanoyl-CoA) (r_2250), EC 1.1.1.n12, 4.2.1.119
   H2O + trans-tetradec-2-enoyl-CoA -> (S)-3-hydroxytetradecanoyl-CoA  (peroxisome)
   Genes: FOX2 [YKR009C]
   Evidence: PMID 12697341

29. 3-hydroxyacyl-CoA dehydrogenase (3-oxotetradecanoyl-CoA) (r_0057), EC 1.1.1.n12, 4.2.1.119
   (S)-3-hydroxytetradecanoyl-CoA + NAD -> 3-oxotetradecanoyl-CoA + H+ + NADH  (peroxisome)
   Genes: FOX2 [YKR009C]

30. acetyl-CoA C-acyltransferase (lauroyl-CoA) (r_0105), EC 2.3.1.16
   3-oxotetradecanoyl-CoA + coenzyme A -> acetyl-CoA + lauroyl-CoA  (peroxisome)
   Genes: POT1 [YIL160C]

31. acyl-CoA oxidase (dodecanoyl-CoA) (r_0121), EC 1.3.3.6
   lauroyl-CoA + oxygen -> hydrogen peroxide + trans-dodec-2-enoyl-CoA  (peroxisome)
   Genes: POX1 [YGL205W]

32. 2-enoyl-CoA hydratase (3-hydroxydodecanoyl-CoA) (r_2249), EC 1.1.1.n12, 4.2.1.119
   H2O + trans-dodec-2-enoyl-CoA -> (R)-3-hydroxylauroyl-CoA  (peroxisome)
   Genes: FOX2 [YKR009C]
   Evidence: PMID 12697341

33. 3-hydroxyacyl-CoA dehydrogenase (3-oxododecanoyl-CoA) (r_2267), EC 1.1.1.n12, 4.2.1.119
   (R)-3-hydroxylauroyl-CoA + NAD -> 3-oxolauroyl-CoA + H+ + NADH  (peroxisome)
   Genes: FOX2 [YKR009C]
   Evidence: PMID 12697341

34. acetyl-CoA C-acyltransferase (decanoyl-CoA) (r_0107), EC 2.3.1.16
   3-oxolauroyl-CoA + coenzyme A -> acetyl-CoA + decanoyl-CoA  (peroxisome)
   Genes: POT1 [YIL160C]

35. acyl-CoA oxidase (decanoyl-CoA) (r_0120), EC 1.3.3.6
   decanoyl-CoA + oxygen -> hydrogen peroxide + trans-dec-2-enoyl-CoA  (peroxisome)
   Genes: POX1 [YGL205W]

36. 2-enoyl-CoA hydratase (3-hydroxydecanoyl-CoA) (r_2248), EC 1.1.1.n12, 4.2.1.119
   H2O + trans-dec-2-enoyl-CoA -> (R)-3-hydroxydecanoyl-CoA  (peroxisome)
   Genes: FOX2 [YKR009C]
   Evidence: PMID 12697341

37. 3-hydroxyacyl-CoA dehydrogenase (3-oxodecanoyl-CoA) (r_2266), EC 1.1.1.n12, 4.2.1.119
   (R)-3-hydroxydecanoyl-CoA + NAD -> 3-oxodecanoyl-CoA + H+ + NADH  (peroxisome)
   Genes: FOX2 [YKR009C]
   Evidence: PMID 12697341

38. acetyl-CoA C-acyltransferase (octanoyl-CoA) (r_0106), EC 2.3.1.16
   3-oxodecanoyl-CoA + coenzyme A -> acetyl-CoA + octanoyl-CoA  (peroxisome)
   Genes: POT1 [YIL160C]

39. acyl-CoA oxidase (octanoyl-CoA) (r_2238), EC 1.3.3.6
   octanoyl-CoA + oxygen -> hydrogen peroxide + trans-oct-2-enoyl-CoA  (peroxisome)
   Genes: POX1 [YGL205W]
   Evidence: PMID 12697341

40. 2-enoyl-CoA hydratase (3-hydroxyoctanoyl-CoA) (r_2256), EC 1.1.1.n12, 4.2.1.119
   4 H+ + H2O + trans-oct-2-enoyl-CoA -> (R)-3-hydroxyoctanoyl-CoA  (peroxisome)
   Genes: FOX2 [YKR009C]
   Evidence: PMID 12697341
   Note: MetaNetX ID curated (PR #220) | model.S(608,950) curated (PR #222)

41. 3-hydroxyacyl-CoA dehydrogenase (3-oxooctanoyl-CoA) (r_2273), EC 1.1.1.n12, 4.2.1.119
   NAD + (R)-3-hydroxyoctanoyl-CoA -> H+ + NADH + 3-oxooctanoyl-CoA  (peroxisome)
   Genes: FOX2 [YKR009C]
   Evidence: PMID 12697341

42. acetyl-CoA C-acyltransferase (hexanoyl-CoA) (r_2285), EC 2.3.1.16
   coenzyme A + 3-oxooctanoyl-CoA -> acetyl-CoA + hexanoyl-CoA  (peroxisome)
   Genes: POT1 [YIL160C]
   Evidence: PMID 12697341

43. acyl-CoA oxidase (hexanoyl-CoA) (r_2237), EC 1.3.3.6
   oxygen + hexanoyl-CoA -> hydrogen peroxide + trans-hex-2-enoyl-CoA  (peroxisome)
   Genes: POX1 [YGL205W]
   Evidence: PMID 12697341
   Note: MetaNetX ID curated (PR #220)

44. 2-enoyl-CoA hydratase (3-hydroxyhexanoyl-CoA) (r_2255), EC 1.1.1.n12, 4.2.1.119
   H2O + trans-hex-2-enoyl-CoA -> (R)-3-hydroxyhexanoyl-CoA  (peroxisome)
   Genes: FOX2 [YKR009C]
   Evidence: PMID 12697341

45. 3-hydroxyacyl-CoA dehydrogenase (3-oxohexanoyl-CoA) (r_2272), EC 1.1.1.n12, 4.2.1.119
   NAD + (R)-3-hydroxyhexanoyl-CoA -> H+ + NADH + 3-oxohexanoyl-CoA  (peroxisome)
   Genes: FOX2 [YKR009C]
   Evidence: PMID 12697341

46. acetyl-CoA C-acyltransferase (butanoyl-CoA) (r_2284), EC 2.3.1.16
   coenzyme A + 3-oxohexanoyl-CoA -> acetyl-CoA + 4 H+ + butanoyl-CoA  (peroxisome)
   Genes: POT1 [YIL160C]
   Evidence: PMID 12697341

47. acyl-CoA oxidase (butanoyl-CoA) (r_2236), EC 1.3.3.6
   oxygen + butanoyl-CoA -> hydrogen peroxide + trans-but-2-enoyl-CoA  (peroxisome)
   Genes: POX1 [YGL205W]
   Evidence: PMID 12697341
   Note: MetaNetX ID curated (PR #220)

48. 2-enoyl-CoA hydratase (3-hydroxybutanoyl-CoA) (r_2254), EC 1.1.1.n12, 4.2.1.119
   H2O + trans-but-2-enoyl-CoA -> (R)-3-hydroxybutanoyl-CoA  (peroxisome)
   Genes: FOX2 [YKR009C]
   Evidence: PMID 12697341
   Note: model.S(608,948) curated (PR #222)

49. 3-hydroxyacyl-CoA dehydrogenase (3-oxobutanoyl-CoA) (r_2271), EC 1.1.1.n12, 4.2.1.119
   NAD + (R)-3-hydroxybutanoyl-CoA -> H+ + NADH + acetoacetyl-CoA  (peroxisome)
   Genes: FOX2 [YKR009C]
   Evidence: PMID 12697341

50. acetyl-CoA C-acyltransferase (acetyl-CoA) (r_2283), EC 2.3.1.16
   coenzyme A + acetoacetyl-CoA -> 2 acetyl-CoA  (peroxisome)
   Genes: POT1 [YIL160C]
   Evidence: PMID 12697341

51. acyl-CoA oxidase (palmitoleoyl-CoA) (r_2242), EC 1.3.3.6
   4 H+ + oxygen + palmitoleoyl-CoA(4-) -> hydrogen peroxide + trans-2,cis-9-hexadecadienoyl-CoA  (peroxisome)
   Genes: POX1 [YGL205W]
   Evidence: PMID 12697341
   Note: model.S(608,936) curated (PR #222)

52. 2-enoyl-CoA hydratase (3-hydroxy-cis-hexadec-9-enoyl-CoA) (r_2260), EC 1.1.1.n12, 4.2.1.119
   H2O + trans-2,cis-9-hexadecadienoyl-CoA -> (R)-3-hydroxy-cis-hexadec-9-enoyl-CoA  (peroxisome)
   Genes: FOX2 [YKR009C]
   Evidence: PMID 12697341

53. 3-hydroxyacyl-CoA dehydrogenase (3-oxo-cis-hexadec-9-enoyl-CoA) (r_2277), EC 1.1.1.n12, 4.2.1.119
   NAD + (R)-3-hydroxy-cis-hexadec-9-enoyl-CoA -> H+ + NADH + 3-oxo-cis-hexadec-9-enoyl-CoA  (peroxisome)
   Genes: FOX2 [YKR009C]
   Evidence: PMID 12697341

54. acetyl-CoA C-acyltransferase (cis-tetradec-7-enoyl-CoA) (r_2289), EC 2.3.1.16
   coenzyme A + 3-oxo-cis-hexadec-9-enoyl-CoA -> acetyl-CoA + cis-tetradec-7-enoyl-CoA  (peroxisome)
   Genes: POT1 [YIL160C]
   Evidence: PMID 12697341

55. acyl-CoA oxidase (cis-tetradec-7-enoyl-CoA) (r_2243), EC 1.3.3.6
   oxygen + cis-tetradec-7-enoyl-CoA -> hydrogen peroxide + trans-2,cis-7-tetradecadienoyl-CoA  (peroxisome)
   Genes: POX1 [YGL205W]
   Evidence: PMID 12697341

56. 2-enoyl-CoA hydratase (3-hydroxy-cis-tetradec-7-enoyl-CoA) (r_2261), EC 1.1.1.n12, 4.2.1.119
   H2O + trans-2,cis-7-tetradecadienoyl-CoA -> (R)-3-hydroxy-cis-tetradec-7-enoyl-CoA  (peroxisome)
   Genes: FOX2 [YKR009C]
   Evidence: PMID 12697341

57. 3-hydroxyacyl-CoA dehydrogenase (3-oxo-cis-tetradec-7-enoyl-CoA) (r_2278), EC 1.1.1.n12, 4.2.1.119
   NAD + (R)-3-hydroxy-cis-tetradec-7-enoyl-CoA -> H+ + NADH + 3-oxo-cis-tetradec-7-enoyl-CoA  (peroxisome)
   Genes: FOX2 [YKR009C]
   Evidence: PMID 12697341

58. acetyl-CoA C-acyltransferase (cis-dodec-5-enoyl-CoA) (r_2290), EC 2.3.1.16
   coenzyme A + 3-oxo-cis-tetradec-7-enoyl-CoA -> acetyl-CoA + cis-dodec-5-enoyl-CoA  (peroxisome)
   Genes: POT1 [YIL160C]
   Evidence: PMID 12697341

59. acyl-CoA oxidase (cis-dodec-5-enoyl-CoA) (r_2244), EC 1.3.3.6
   oxygen + cis-dodec-5-enoyl-CoA -> hydrogen peroxide + trans-2,cis-5-dodecadienoyl-CoA  (peroxisome)
   Genes: POX1 [YGL205W]
   Evidence: PMID 12697341

60. 2-enoyl-CoA hydratase (3-hydroxy-cis-dodec-5-enoyl-CoA) (r_2262), EC 1.1.1.n12, 4.2.1.119
   H2O + trans-2,cis-5-dodecadienoyl-CoA -> (R)-3-hydroxy-cis-dodec-5-enoyl-CoA  (peroxisome)
   Genes: FOX2 [YKR009C]
   Evidence: PMID 12697341

61. 3-hydroxyacyl-CoA dehydrogenase (3-oxo-cis-dodec-5-enoyl-CoA) (r_2279), EC 1.1.1.n12, 4.2.1.119
   NAD + (R)-3-hydroxy-cis-dodec-5-enoyl-CoA -> H+ + NADH + 3-oxo-cis-dodec-5-enoyl-CoA  (peroxisome)
   Genes: FOX2 [YKR009C]
   Evidence: PMID 12697341

62. acetyl-CoA C-acyltransferase (cis-dec-3-enoyl-CoA) (r_2291), EC 2.3.1.16
   coenzyme A + 3-oxo-cis-dodec-5-enoyl-CoA -> acetyl-CoA + cis-dec-3-enoyl-CoA  (peroxisome)
   Genes: POT1 [YIL160C]
   Evidence: PMID 12697341

63. delta3,delta2-enoyl-CoA isomerase (cis-dec-3-enoyl-CoA) (r_2295), EC 5.3.3.8
   cis-dec-3-enoyl-CoA -> 4 H+ + trans-dec-2-enoyl-CoA  (peroxisome)
   Genes: ECI1 [YLR284C]
   Evidence: PMID 12697341
   Note: model.S(608,989) curated (PR #222)

64. delta3,delta2-enoyl-CoA isomerase (trans-2,cis-5-dodecadienoyl-CoA) (r_2296), EC 5.3.3.8
   trans-2,cis-5-dodecadienoyl-CoA -> trans-3,cis-5-dodecadienoyl-CoA  (peroxisome)
   Genes: ECI1 [YLR284C]
   Evidence: PMID 12697341

65. delta(3,5)-delta(2,4)-dienoyl-CoA isomerase (trans-3,cis-5-dodecadienoyl-CoA) (r_2301), EC 5.3.3.-
   trans-3,cis-5-dodecadienoyl-CoA -> trans-2,trans-4-dodecadienoyl-CoA  (peroxisome)
   Genes: DCI1 [YOR180C]
   Evidence: PMID 12697341

66. acyl-CoA oxidase (oleoyl-CoA) (r_2245), EC 1.3.3.6
   oleoyl-CoA + oxygen -> hydrogen peroxide + trans-2,cis-9-octadecadienoyl-CoA  (peroxisome)
   Genes: POX1 [YGL205W]
   Evidence: PMID 12697341

67. 2-enoyl-CoA hydratase (3-hydroxy-cis-octadec-9-enoyl-CoA) (r_2263), EC 1.1.1.n12, 4.2.1.119
   4 H+ + H2O + trans-2,cis-9-octadecadienoyl-CoA -> (R)-3-hydroxy-cis-octadec-9-enoyl-CoA  (peroxisome)
   Genes: FOX2 [YKR009C]
   Evidence: PMID 12697341
   Note: model.S(608,957) curated (PR #222)

68. 3-hydroxyacyl-CoA dehydrogenase (3-oxo-cis-octadec-9-enoyl-CoA) (r_2280), EC 1.1.1.n12, 4.2.1.119
   NAD + (R)-3-hydroxy-cis-octadec-9-enoyl-CoA -> H+ + NADH + 3-oxo-cis-octadec-9-enoyl-CoA  (peroxisome)
   Genes: FOX2 [YKR009C]
   Evidence: PMID 12697341

69. acetyl-CoA C-acyltransferase (cis-hexadec-7-enoyl-CoA) (r_2292), EC 2.3.1.16
   coenzyme A + 3-oxo-cis-octadec-9-enoyl-CoA -> acetyl-CoA + cis-hexadec-7-enoyl-CoA  (peroxisome)
   Genes: POT1 [YIL160C]
   Evidence: PMID 12697341

70. acyl-CoA oxidase (cis-hexadec-7-enoyl-CoA) (r_2246), EC 1.3.3.6
   oxygen + cis-hexadec-7-enoyl-CoA -> hydrogen peroxide + trans-2,cis-7-hexadecadienoyl-CoA  (peroxisome)
   Genes: POX1 [YGL205W]
   Evidence: PMID 12697341

71. 2-enoyl-CoA hydratase (3-hydroxy-cis-hexadec-7-enoyl-CoA) (r_2264), EC 1.1.1.n12, 4.2.1.119
   H2O + trans-2,cis-7-hexadecadienoyl-CoA -> (R)-3-hydroxy-cis-hexadec-7-enoyl-CoA  (peroxisome)
   Genes: FOX2 [YKR009C]
   Evidence: PMID 12697341

72. 3-hydroxyacyl-CoA dehydrogenase (3-oxo-cis-hexadec-7-enoyl-CoA) (r_2281), EC 1.1.1.n12, 4.2.1.119
   NAD + (R)-3-hydroxy-cis-hexadec-7-enoyl-CoA -> H+ + NADH + 3-oxo-cis-hexadec-7-enoyl-CoA  (peroxisome)
   Genes: FOX2 [YKR009C]
   Evidence: PMID 12697341

73. acetyl-CoA C-acyltransferase (cis-tetradec-5-enoyl-CoA) (r_2293), EC 2.3.1.16
   coenzyme A + 3-oxo-cis-hexadec-7-enoyl-CoA -> acetyl-CoA + cis-tetradec-5-enoyl-CoA  (peroxisome)
   Genes: POT1 [YIL160C]
   Evidence: PMID 12697341

74. acyl-CoA oxidase (cis-tetradec-5-enoyl-CoA) (r_2247), EC 1.3.3.6
   oxygen + cis-tetradec-5-enoyl-CoA -> hydrogen peroxide + trans-2,cis-5-tetradecadienoyl-CoA  (peroxisome)
   Genes: POX1 [YGL205W]
   Evidence: PMID 12697341

75. 2-enoyl-CoA hydratase (3-hydroxy-cis-tetradec-5-enoyl-CoA) (r_2265), EC 1.1.1.n12, 4.2.1.119
   H2O + trans-2,cis-5-tetradecadienoyl-CoA -> (R)-3-hydroxy-cis-tetradec-5-enoyl-CoA  (peroxisome)
   Genes: FOX2 [YKR009C]
   Evidence: PMID 12697341

76. 3-hydroxyacyl-CoA dehydrogenase (3-oxo-cis-tetradec-5-enoyl-CoA) (r_2282), EC 1.1.1.n12, 4.2.1.119
   NAD + (R)-3-hydroxy-cis-tetradec-5-enoyl-CoA -> H+ + NADH + 3-oxo-cis-tetradec-5-enoyl-CoA  (peroxisome)
   Genes: FOX2 [YKR009C]
   Evidence: PMID 12697341

77. acetyl-CoA C-acyltransferase (cis-dodec-3-enoyl-CoA) (r_2294), EC 2.3.1.16
   coenzyme A + 3-oxo-cis-tetradec-5-enoyl-CoA -> acetyl-CoA + cis-dodec-3-enoyl-CoA  (peroxisome)
   Genes: POT1 [YIL160C]
   Evidence: PMID 12697341

78. delta3,delta2-enoyl-CoA isomerase (cis-dodec-3-enoyl-CoA) (r_2298), EC 5.3.3.8
   cis-dodec-3-enoyl-CoA -> 4 H+ + trans-dodec-2-enoyl-CoA  (peroxisome)
   Genes: ECI1 [YLR284C]
   Evidence: PMID 12697341
   Note: model.S(608,992) curated (PR #222)

79. delta3,delta2-enoyl-CoA isomerase (trans-2,cis-5-tetradecadienoyl-CoA) (r_2299), EC 5.3.3.8
   trans-2,cis-5-tetradecadienoyl-CoA -> trans-3,cis-5-tetradecadienoyl-CoA  (peroxisome)
   Genes: ECI1 [YLR284C]
   Evidence: PMID 12697341

80. delta(3,5)-delta(2,4)-dienoyl-CoA isomerase (trans-3,cis-5-tetradecadienoyl-CoA) (r_2302), EC 5.3.3.-
   trans-3,cis-5-tetradecadienoyl-CoA -> trans-2,trans-4-tetradecadienoyl-CoA  (peroxisome)
   Genes: DCI1 [YOR180C]
   Evidence: PMID 12697341

81. delta3,delta2-enoyl-CoA isomerase (trans-dodec-3-enoyl-CoA) (r_2297), EC 5.3.3.8
   trans-dodec-3-enoyl-CoA -> 4 H+ + trans-dodec-2-enoyl-CoA  (peroxisome)
   Genes: ECI1 [YLR284C]
   Evidence: PMID 12697341
   Note: model.S(608,991) curated (PR #222)

82. delta3,delta2-enoyl-CoA isomerase (trans-tetradec-3-enoyl-CoA) (r_2300), EC 5.3.3.8
   trans-tetradec-3-enoyl-CoA -> 4 H+ + trans-tetradec-2-enoyl-CoA  (peroxisome)
   Genes: ECI1 [YLR284C]
   Evidence: PMID 12697341
   Note: model.S(608,994) curated (PR #222)

Genes: FOX2, POT1, ERG10, POX1, ECI1, DCI1